1321369.3 (emmamglass/PATHGENN), a genome-scale metabolic model of Staphylococcus aureus Bmb9393: subsystems with one or two reactions
The model file names no subsystems; reactions are grouped by the subsystem or pathway that their identifiers have in BiGG, VMH, KEGG or MetaCyc, so a group may be only a fragment of its pathway.
Identifiers like saur:SABB_00100 are KEGG genes, often of other species, which seem to stand in for this genome's matching genes.

1. 2-Oxoglutarate dehydrogenase complex, EC 1.2.1.M9, 1.2.4.2, 1.8.1.4
   NAD + CoA + 2-Oxoglutarate <-> NADH + Succinyl-CoA + CO2  (cytosol)
   Genes: saur:SABB_00100 or sam:MW1471 or grc:GI584_10235 or sau:SA0946 or saur:SABB_00101
Subsystem: superpathway of cytosolic glycolysis (plants), pyruvate dehydrogenase and TCA cycle

1. ATP:molybdopterin adenylyltransferase, EC 2.7.7.75
   Molybdopterin + ATP <-> 5'-O-{[({[(5aR,8R,9aR)-2-amino-4-oxo-6-sulfanyl-7-sulfido-3,5,5a,8,9a,10-hexahydro-4H-pyrano[3,2-g]pteridin-8-yl]methoxy}phosphinato)oxy]phosphinato}adenosine + PPi  (cytosol)
   Genes: sax:USA300HOU_2257
2. Adenylyl-Molybdopterin:Molybdate Molybdate Transferase (Amp-Forming), EC 2.10.1.1
   Molybdate + H+ + 5'-O-{[({[(5aR,8R,9aR)-2-amino-4-oxo-6-sulfanyl-7-sulfido-3,5,5a,8,9a,10-hexahydro-4H-pyrano[3,2-g]pteridin-8-yl]methoxy}phosphinato)oxy]phosphinato}adenosine <-> Mo-molybdopterin + H2O + AMP  (cytosol)
   Genes: iva:Isova_2221 or aai:AARI_04680 or sac:SACOL2266
Subsystem: molybdenum cofactor biosynthesis

1. 3-methylcrotonyl-CoA:acetyl-CoA C-acyltransferase, EC 2.3.1.-, 2.3.1.16
   5-Methyl-3-oxo-4-hexenoyl-CoA + CoA <-> Dimethylacryloyl-CoA + Acetyl-CoA  (cytosol)
   Genes: sar:SAR0223
2. 7-methyl-3-oxo-6-octenoyl-CoA:acetyl-CoA C-acyltransferase, EC 2.3.1.-, 2.3.1.16
   7-Methyl-3-oxo-6-octenoyl-CoA + CoA <-> 5-Methylhex-4-enoyl-CoA + Acetyl-CoA  (cytosol)
   Genes: sar:SAR0223
Subsystem: Geraniol degradation

1. R05506, EC 2.3.1.-, 2.3.1.16
   Benzoyl acetyl-CoA + CoA <-> Benzoyl-CoA + Acetyl-CoA  (cytosol)
   Genes: sar:SAR0223
Subsystem: Ethylbenzene degradation

1. Pyruvate Dehydrogenase, EC 1.2.1.-, 1.2.1.M10, 1.2.4.1
   NAD + CoA + Pyruvate <-> NADH + CO2 + Acetyl-CoA  (cytosol)
   Genes: sau:SA0944 or sam:MW1471 or grc:GI584_10235 or sam:MW0978 or sau:SA0946 or sau:SA0943-1
Subsystem: pyruvate fermentation to acetate and lactate I

1. Sulfatide sulfohydrolase, EC 3.1.6.1, 3.1.6.8
   Sulfatide + H2O <-> Sulfate + H+ + Cerebroside  (cytosol)
   Genes: vir:X953_15095
2. Acylneuraminyl hydrolase, EC 3.2.1.18
   Cerebroside + 5-acetamido-3,5-dideoxy-D-glycero-beta-D-galacto-non-2-ulopyranosonate <-> GM4 + H2O  (cytosol)
   Genes: smb:smi_0601
Subsystem: Sphingolipid metabolism

1. O3-Acetyl-L-serine acetate-lyase (adding hydrogen sulfide), EC 2.5.1.47
   O-Acetyl-L-serine + Selenide <-> Selenocysteine + Acetate  (cytosol)
   Genes: sau:SA0471 or carc:NY10_1407 or sesp:BN6_39490
Subsystem: superpathway of seleno-compound metabolism

1. rxn07573, EC 1.1.1.-
   3-Oxostearoyl-CoA + NADPH + H+ <-> 3-Hydroxystearoyl-CoA + NADP  (cytosol)
   Genes: sac:SACOL1299 or orh:Ornrh_2321 or sac:SACOL1245 or dte:Dester_1016
Subsystem: Biosynthesis of unsaturated fatty acids

1. Atech2, EC 4.2.1.119, 4.2.1.17, 4.2.1.55
   3-Hydroxybutanoyl-CoA <-> H2O + Crotonyl-CoA  (cytosol)
   Genes: dex:HWD60_13890
Subsystem: unsaturated, even numbered fatty acid beta-oxidation

1. FMN reductase, EC 1.5.1.-, 1.5.1.29, 1.5.1.38
   NADPH + FMN + H+ <-> NADP + FMNH2  (cytosol)
   Genes: sam:MW0316 or sac:SACOL0453 or ava:Ava_2443
Subsystem: Butirosin and neomycin biosynthesis

1. Beta-D-Glucosyl-2-Coumarinate Glucohydrolase, EC 3.2.1.21
   beta-D-Glucosyl-2-coumarinate + H2O <-> 2-Coumarinate + beta-D-Glucose  (cytosol)
   Genes: mfol:DXT68_14260
2. S-Adenosyl-L-Methionine:Caffeoyl-Coa 3-O-Methyltransferase, EC 2.1.1.104
   5-Hydroxyferuloyl-CoA + S-Adenosyl-L-methionine <-> Sinapoyl-CoA + S-Adenosyl-homocysteine + H+  (cytosol)
   Genes: bce:BC4378
Subsystem: Phenylpropanoid biosynthesis

1. epsilon-Caprolactone lactonohydrolase, EC 3.1.1.-, 3.1.1.17
   2-Oxepanone + H2O -> 6-Hydroxyhexanoate + H+  (cytosol)
   Genes: seq:SZO_15360 or lmoi:VV02_08280 or lyg:C1N55_02070 or lmoi:VV02_16325 or brev:E7T10_04630
2. N-cyclohexylformamide hydro-lyase, EC 4.2.1.103
   N-Cyclohexylformamide + H+ <-> Cyclohexyl isocyanide + H2O  (cytosol)
   Genes: bdf:WI26_18185
Subsystem: Caprolactam degradation

1. ATP:lipoate adenylyltransferase, EC 2.7.7.63
   (R)-Lipoic acid + ATP -> PPi + Lipoyl-AMP  (cytosol)
   Genes: sar:SAR0324 or chy:CHY_0495 or elm:ELI_1701 or sam:MW0908
2. rxn07585, EC 2.7.7.63
   Lipoyl-AMP + Apoprotein <-> Protein N6-(lipoyl)lysine + AMP + 2 H+  (cytosol)
   Genes: sar:SAR0324 or chy:CHY_0495 or elm:ELI_1701 or sam:MW0908
Subsystem: Lipoic acid metabolism

1. Glutathione: 15-HPETE oxidoreductase, EC 1.11.1.9
   15(S)-HPETE + 2 GSH -> 15(S)-HETE + H2O + Oxidized glutathione  (cytosol)
   Genes: sau:SA1146 or sar:SAR2699
2. Glutathione: 5-HPETE oxidoreductase, EC 1.11.1.9
   5(S)-HPETE + 2 GSH -> 5-HETE + H2O + Oxidized glutathione  (cytosol)
   Genes: sau:SA1146 or sar:SAR2699
Subsystem: Arachidonic acid metabolism

1. Androsta-1,4-Diene-3,17-Dione,Nadh:Oxygen Oxidoreductase (9Alpha-Hydroxylating), EC 1.14.13.142
   1,4-Androstadiene-3,17-dione + NADH + O2 + H+ -> 9alpha-Hydroxyandrosta-1,4-diene-3,17-dione + H2O + NAD  (cytosol)
   Genes: mnv:MNVI_11900
Subsystem: Steroid degradation

1. Plasmenylethanolamine ethanolamine phosphohydrolase, EC 3.1.4.3
   Plasmenylethanolamine + H2O <-> 1-Alkenyl-2-acylglycerol + H+ + Phosphoethanolamine  (cytosol)
   Genes: sam:MW1940 or suf:SARLGA251_18220
2. R07385, EC 3.1.4.4
   H2O + Plasmenylethanolamine <-> Aminoethanol + 2-Acyl-1-(1-alkenyl)-sn-glycero-3-phosphate + H+  (cytosol)
   Genes: tbd:Tbd_1474
Subsystem: Ether lipid metabolism

1. Dolichyl-phosphate beta-glucosyltransferase, EC 2.4.1.117
   Dolichyl phosphate + UDP-glucose + H+ <-> Dolichyl beta-D-glucosyl phosphate + UDP  (cytosol)
   Genes: asoc:CB4_04185
Subsystem: N-Glycan biosynthesis

1. D-Lysine:2-oxocarboxylate aminotransferase, EC 2.6.1.21
   D-Lysine + 2-Oxo acid <-> 2-Oxo-6-aminocaproate + D-Amino acid  (cytosol)
   Genes: sac:SACOL1800
Subsystem: Lysine degradation

1. S-Adenosyl-L-Methionine:Dtdp-3-Amino-3,4,6-Trideoxy-Alpha-D-Glucopyranose 3-N,N-Dimethyltransferase, EC 2.1.1.234
   dTDP-3-amino-3,4,6-trideoxy-alpha-D-glucose + 2 S-Adenosyl-L-methionine -> dTDP-alpha-D-desosamine + 2 S-Adenosyl-homocysteine + 2 H+  (cytosol)
   Genes: ag:AAG13912
Subsystem: Polyketide sugar unit biosynthesis

1. Alcohol:Nad+ Oxidoreductase, EC 1.1.1.1
   (2-Naphthyl)methanol + NAD <-> 2-Naphthaldehyde + NADH + H+  (cytosol)
   Genes: sah:SaurJH1_0643 or sar:SAR0150 or ene:ENT_01630 or reh:H16_B1699
2. 1-Hydroxymethylnaphthalene:Nad+ Oxidoreductase, EC 1.1.1.1
   1-Naphthalenemethanol + NAD <-> 1-Naphthaldehyde + NADH + H+  (cytosol)
   Genes: sah:SaurJH1_0643 or sar:SAR0150 or ene:ENT_01630 or reh:H16_B1699
Subsystem: Naphthalene degradation

1. Retinol Dehydrogenase, EC 1.1.1.1, 1.1.1.105
   Retinol + NAD <-> Retinal + NADH + H+  (cytosol)
   Genes: sah:SaurJH1_0643 or ene:ENT_01630 or reh:H16_B1699
Subsystem: Retinol metabolism

1. Propanoyl-Coa:Nadp+ 2-Oxidoreductase, Nucleus, EC 1.3.1.-, 1.3.1.84
   NADP + Propionyl-CoA <-> NADPH + H+ + Acrylyl-CoA  (cytosol)
   Genes: sam:MW2291
Subsystem: Carbon fixation pathways in prokaryotes

1. Phosphoenolpyruvate:glycerone phosphotransferase, EC 2.7.1.121
   Glycerone + Phosphoenolpyruvate -> Pyruvate + Glycerone-phosphate  (cytosol)
   Genes: cai:Caci_1098 or sah:SaurJH1_0688 or sav:SAV0652 or cale:FDN13_06220 or sac:SACOL0708
Subsystem: glycerol degradation V

1. Estrone 3-sulfate sulfohydrolase, EC 3.1.6.1, 3.1.6.2
   Estrone 3-sulfate + H2O -> Estrone + Sulfate + H+  (cytosol)
   Genes: vir:X953_15095
Subsystem: Steroid hormone biosynthesis

1. Glu-Trna(Gln):L-Glutamine Amido-Ligase(Adp-Forming), EC 6.3.5.7
   Glu-tRNA(Gln) + H2O + ATP + L-Glutamine <-> Gln-tRNA(Gln) + ADP + Phosphate + L-Glutamate + H+  (cytosol)
   Genes: sau:SA1715 or sau:SA1717 or sac:SACOL1961
2. Asp-tRNA(Asn):L-glutamine amido-ligase (ADP-forming), EC 6.3.5.6
   Asn-tRNA(Asn) + ADP + Phosphate + L-Glutamate + 2 H+ <-> Asp-tRNA(Asn) + H2O + ATP + L-Glutamine  (cytosol)
   Genes: sau:SA1715 or sau:SA1717 or sac:SACOL1961
Subsystem: Aminoacyl-tRNA biosynthesis

1. 4-Hydroxy-2-Oxo-Heptandioate Succinate Semialdehyde-Lyase (Pyruvate-Forming), EC 4.1.2.-, 4.1.2.52
   4-Hydroxy-2-ketopimelate <-> Pyruvate + 4-Oxobutanoate  (cytosol)
   Genes: pol:Bpro_4781
Subsystem: 4-hydroxyphenylacetate degradation

1. D-Arabinose-5-Phosphate Aldose-Ketose-Isomerase, EC 5.3.1.13
   D-Ribulose5-phosphate <-> D-Arabinose5-phosphate  (cytosol)
   Genes: sgy:Sgly_1598
Subsystem: superpathway of (Kdo)2-lipid A biosynthesis

1. D-Ribose Pyranase, EC 5.-.-.-, 5.4.99.-, 5.4.99.62
   Ribose <-> beta-D-Ribofuranose  (cytosol)
   Genes: sau:SA0259
Subsystem: ribose phosphorylation

1. CTP:3-deoxy-D-manno-octulosonate cytidylyltransferase, EC 2.7.7.38
   KDO + CTP -> CMP-KDO + PPi + H+  (cytosol)
   Genes: lyj:FKV23_08795
2. Udp-2,3-Bis(3-Hydroxytetradecanoyl)Glucosamine:2,3-Bis-(3-Hydroxytetradecanoyl)-Alpha-D-Glucosaminyl-1-Phosphate 2,3-Bis(3-Hydroxytetradecanoyl)-Glucosaminyltransferase, EC 2.4.1.182
   UDP-2,3-bis(3-hydroxytetradecanoyl)glucosamine + Lipid X <-> Lipid A disaccharide + UDP  (cytosol)
   Genes: bacc:BRDCF_p905
Subsystem: Lipopolysaccharide biosynthesis

1. 1-deoxy-1-imino-D-erythrose 4-phosphate synthase, EC 2.2.1.1
   Aminofructose 6-phosphate + ribose-5-phosphate <-> Iminoerythrose 4-phosphate + Sedoheptulose7-phosphate  (cytosol)
   Genes: apv:Apar_0129 or sau:SA1177
Subsystem: Biosynthesis of ansamycins

1. Transketolase, Putative, EC 2.2.1.1
   D-fructose-6-phosphate + Glyceraldehyde3-phosphate <-> D-Xylulose5-phosphate + D-Erythrose4-phosphate  (cytosol)
   Genes: apv:Apar_0129 or sau:SA1177
2. Sedoheptulose 1,7-Bisphosphate D-Glyceraldehyde-3-Phosphate-Lyase, EC 4.1.2.-, 4.1.2.13
   Glycerone-phosphate + D-Erythrose4-phosphate <-> Sedoheptulose 1,7-bisphosphate  (cytosol)
   Genes: sau:SA1927 or sar:SAR2684
Subsystem: Carbon fixation in photosynthetic organisms

1. R06113, EC 3.2.1.122, 3.2.1.93
   H2O + Trehalose 6-phosphate <-> beta-D-Glucose + beta-D-Glucose 6-phosphate  (cytosol)
   Genes: sax:USA300HOU_0475
Subsystem: trehalose degradation I (low osmolarity)

1. Propionate--Coa Ligase, EC 6.2.1.1, 6.2.1.17
   ATP + CoA + Propionate -> PPi + AMP + H+ + Propionyl-CoA  (cytosol)
   Genes: lok:Loa_02491 or saur:SABB_03160 or sax:USA300HOU_1722
Subsystem: beta-alanine biosynthesis II

1. Acyl-Coa Oxidase, EC 1.3.3.6
   O2 + Hexanoyl-CoA -> H2O2 + (2E)-Hexenoyl-CoA  (cytosol)
   Genes: csh:Closa_3930
2. acyl-CoA oxidase (hexadecanoyl-CoA), peroxisomal, EC 1.3.3.6
   O2 + Palmitoyl-CoA -> H2O2 + (2E)-Hexadecenoyl-CoA  (cytosol)
Subsystem: fatty acid beta-oxidation II (peroxisome)

1. N-(5-Amino-5-Carboxypentanoyl)-L-Cysteinyl-D-Valine Synthase, EC 6.3.2.26
   H2O + 3 ATP + L-Cysteine + L-Valine + L-2-Aminoadipate -> ACV + 3 PPi + 3 AMP + 6 H+  (cytosol)
   Genes: amyy:YIM_39185
Subsystem: Penicillin and cephalosporin biosynthesis

1. Hydroxymethylglutaryl Coa Synthase, Mitochondrial, EC 2.3.3.10, 4.1.3.5
   H2O + Acetyl-CoA + Acetoacetyl-CoA -> CoA + H+ + HMG-CoA  (cytosol)
   Genes: sau:SA2334 or sscu:CEP64_13570
Subsystem: Synthesis and degradation of ketone bodies

1. Farnesyl-diphosphate:farnesyl-diphosphate farnesyltransferase, EC 2.5.1.-, 2.5.1.103, 2.5.1.21
   2 Farnesyldiphosphate -> PPi + H+ + Presqualene diphosphate  (cytosol)
   Genes: suk:SAA6008_02601
Subsystem: Steroid biosynthesis

1. Atp:3'-Dephospho-Coa 5-Triphosphoribosyltransferase, EC 2.4.2.52, 2.7.8.25
   ATP + Dephospho-CoA <-> 2'-(5''-triphosphoribosyl)-3'-dephospho-CoA + Adenine  (cytosol)
   Genes: auh:AWM75_07060
Subsystem: citrate lyase activation

1. Itaconate--CoA ligase (ADP-forming), EC 6.2.1.5
   Itaconate + ATP + CoA <-> Itaconyl-CoA + ADP + Phosphate  (cytosol)
   Genes: sau:SA1088 or suk:SAA6008_01201
Subsystem: C5-Branched dibasic acid metabolism

1. acetyl-CoA:demethylphosphinothricin N-acetyltransferase, EC 2.3.1.-, 2.3.1.183
   Demethylphosphinothricin + Acetyl-CoA <-> N-Adpt + CoA + H+  (cytosol)
   Genes: strc:AA958_19955
Subsystem: Phosphonate and phosphinate metabolism

1. 4-amino-5-aminomethyl-2-methylpyrimidine aminohydrolase, EC 3.5.99.2
   NH3 + Toxopyrimidine -> (4-amino-2-methylpyrimidin-5-yl)methanaminium + H2O + H+  (cytosol)
   Genes: sau:SA1897
Subsystem: base-degraded thiamine salvage

1. Udp-N-Acetyl-D-Glucosamine:Undecaprenyl-Phosphate N-Acetyl-D-Glucosamine Phosphotransferase, EC 2.7.8.33
   UDP-N-acetylglucosamine + Undecaprenylphosphate <-> Undecaprenyl diphospho N-acetyl-glucosamine + UMP  (cytosol)
   Genes: sam:MW0709
Subsystem: enterobacterial common antigen biosynthesis

1. RXN-9458.ce
   2 Fe2+ [extracellular] -> 2 Fe2+ [cytosol]
Subsystem: iron reduction and absorption

1. Trans Hexadecenoyl-[Acp] Reductase, EC 1.3.1.9
   Palmitoyl-ACP + NAD -> NADH + H+ + (2E)-Hexadecenoyl-[acp]  (cytosol)
Subsystem: superpathway of fatty acid biosynthesis II (plant)

1. L-Aspartate-4-Semialdehyde Hydro-Lyase (Adding Pyruvate And Cyclizing), EC 4.2.1.52
   Pyruvate + L-Aspartate4-semialdehyde -> Dihydrodipicolinate + 2 H2O + H+  (cytosol)
Subsystem: L-lysine biosynthesis I

1. Rxnqt-4300.C
   NAD + Glycine + L-Cysteine -> 2-carboxylate-4-methyl-5-beta-(ethyl adenosine 5-diphosphate) thiazole + 3 H2O + L-Alanine + Nicotinamide  (cytosol)
2. Rxnqt-4301.C
   2-carboxylate-4-methyl-5-beta-(ethyl adenosine 5-diphosphate) thiazole + H2O -> CO2 + AMP + H+ + 4-Methyl-5--2-phosphoethyl-thiazole  (cytosol)
Subsystem: thiazole biosynthesis III (eukaryotes)

1. Udp-N-Acetyl-D-Mannosamine:N-Acetyl-Beta-D-Glucosaminyldiphosphoundecaprenol Beta-1,4-N-Acetylmannosaminyltransferase, EC 2.4.1.187
   Undecaprenyl diphospho N-acetyl-glucosamine + UDP-N-acetyl-D-mannosamine -> N-Acetyl-beta-D-mannosaminyl-1,4-N-acetyl-D- glucosaminyldiphosphoundecaprenol + UDP  (cytosol)
Subsystem: poly(ribitol phosphate) wall teichoic acid biosynthesis I (B. subtilis)

1. Farnesyl Diphosphate:Isopentenyl Diphosphate Farnesyl Cistransferase, EC 2.5.1.-
   Isopentenyldiphosphate + Farnesyldiphosphate -> trans,trans,cis-Geranylgeranyl diphosphate + PPi + H+  (cytosol)
Subsystem: rubber biosynthesis